Cardiolipin Biosynthesis CL(10:0/16:0/19:0/a-21:0) (SMP0178209)

Organism: Homo sapiens
Category: Metabolite Pathway / Metabolic

Summary:
Cardiolipin (CL) is an important component of the inner mitochondrial membrane where it constitutes about 20% of the total lipid composition. It is essential for the optimal function of numerous enzymes that are involved in mitochondrial energy metabolism (Wikipedia). Cardiolipin biosynthesis occurs mainly in the mitochondria, but there also exists an alternative synthesis route for CDP-diacylglycerol that takes place in the endoplasmic reticulum. This second route may supplement this pathway. All membrane-localized enzymes are coloured dark green in the image. First, dihydroxyacetone phosphate (or glycerone phosphate) from glycolysis is used by the cytosolic enzyme glycerol-3-phosphate dehydrogenase [NAD(+)] to synthesize sn-glycerol 3-phosphate. Second, the mitochondrial outer membrane enzyme glycerol-3-phosphate acyltransferase esterifies an acyl-group to the sn-1 position of sn-glycerol 3-phosphate to form 1-acyl-sn-glycerol 3-phosphate (lysophosphatidic acid or LPA). Third, the enzyme 1-acyl-sn-glycerol-3-phosphate acyltransferase converts LPA into phosphatidic acid (PA or 1,2-diacyl-sn-glycerol 3-phosphate) by esterifying an acyl-group to the sn-2 position of the glycerol backbone. PA is then transferred to the inner mitochondrial membrane to continue cardiolipin synthesis. Fourth, magnesium-dependent phosphatidate cytidylyltransferase catalyzes the conversion of PA into CDP-diacylglycerol. Fifth, CDP-diacylglycerol--glycerol-3-phosphate 3-phosphatidyltransferase synthesizes phosphatidylglycerophosphate (PGP). Sixth, phosphatidylglycerophosphatase and protein-tyrosine phosphatase dephosphorylates PGP to form phosphatidylglycerol (PG). Last, cardiolipin synthase catalyzes the synthesis of cardiolipin by transferring a phosphatidyl group from a second CDP-diacylglycerol to PG. It requires a divalent metal cation cofactor.

References:
PMID 16678169, PMID 21173190, PMID 22409430, PMID 18238778, PMID 16460752, PMID 24549054, PMID 7772607, PMID 14702039, PMID 17974005